Ether lipid metabolism in Staphylococcus aureus (strain ECT-R 2)
Subsystem of Path2Models BMID000000142376, a genome-scale metabolic model of Staphylococcus aureus (strain ECT-R 2). It holds 2 reactions and 1 gene.
The model assigns no subsystems; reactions are grouped by the KEGG pathway of their KEGG reaction, so a group may be only a fragment of its pathway. Arrows are two-way because the pipeline did not curate directions.

1. Plasmenylethanolamine ethanolamine phosphohydrolase, EC 3.1.4.3
   H(+) + phosphoethanolamine + 1-O-(alk-1-enyl)-2-O-acylglycerol ⇌ 1-(alk-1-enyl)-2-acyl-sn-glycero-3-phosphoethanolamine + H2O  (intracellular)
   Genes: ECTR2_1875

2. R07384, EC 2.7.8.1
   H(+) + 1-(alk-1-enyl)-2-acyl-sn-glycero-3-phosphoethanolamine + CMP ⇌ 1-O-(alk-1-enyl)-2-O-acylglycerol + CDP-ethanolamine(1-)  (intracellular)
   Genes: ECTR2_1875